Cardiolipin Biosynthesis CL(i-13:0/i-24:0/a-21:0/i-16:0) (SMP0060584, PW061534)

Organism: Homo sapiens
Category: Disease

Summary:
Cardiolipin (CL) is an important component of the inner mitochondrial membrane where it constitutes about 20% of the total lipid composition. It is essential for the optimal function of numerous enzymes that are involved in mitochondrial energy metabolism. (Wikipedia) Cardiolipin biosynthesis occurs mainly in the mitochondria, but there also exists an alternative synthesis route for CDP-diacylglycerol that takes place in the endoplasmic reticulum. This second route may supplement this pathway. All membrane-localized enzymes are coloured dark green in the image. First, dihydroxyacetone phosphate (or glycerone phosphate) from glycolysis is used by the cytosolic enzyme glycerol-3-phosphate dehydrogenase [NAD(+)] to synthesize sn-glycerol 3-phosphate. Second, the mitochondrial outer membrane enzyme glycerol-3-phosphate acyltransferase esterifies an acyl-group to the sn-1 position of sn-glycerol 3-phosphate to form 1-acyl-sn-glycerol 3-phosphate (lysophosphatidic acid or LPA). Third, the enzyme 1-acyl-sn-glycerol-3-phosphate acyltransferase converts LPA into phosphatidic acid (PA or 1,2-diacyl-sn-glycerol 3-phosphate) by esterifying an acyl-group to the sn-2 position of the glycerol backbone. PA is then transferred to the inner mitochondrial membrane to continue cardiolipin synthesis. Fourth, magnesium-dependent phosphatidate cytidylyltransferase catalyzes the conversion of PA into CDP-diacylglycerol. Fifth, CDP-diacylglycerol--glycerol-3-phosphate 3-phosphatidyltransferase synthesizes phosphatidylglycerophosphate (PGP). Sixth, phosphatidylglycerophosphatase and protein-tyrosine phosphatase dephosphorylates PGP to form phosphatidylglycerol (PG). Last, cardiolipin synthase catalyzes the synthesis of cardiolipin by transferring a phosphatidyl group from a second CDP-diacylglycerol to PG. It requires a divalent metal cation cofactor. Newly synthesized cardiolipins undergo remodeling, a process carried out by the enzyme tafazzin. A mutated tafazzin gene disrupts this post-synthetic remodeling and causes Barth syndrome (BTHS), an X-linked human disease (PMID: 16973164). BTHS patients seem to lack acyl specificity and consequently, many potential cardiolipin species can exist (PMID: 16226238).

Steps:
1. NADH + Dihydroxyacetone phosphate + Hydrogen Ion => NAD + Glycerol 3-phosphate; catalyst: Glycerol-3-phosphate dehydrogenase [NAD(+)], cytoplasmic (GPD1)
2. Isotridecanoyl-CoA + Glycerol 3-phosphate => Coenzyme A + LPA(i-13:0/0:0); catalyst: Glycerol-3-phosphate acyltransferase 1, mitochondrial (GPAM)
3. Isotetracosanoyl-CoA + LPA(i-13:0/0:0) => Coenzyme A + PA(i-13:0/i-24:0); catalyst: 1-acyl-sn-glycerol-3-phosphate acyltransferase epsilon (AGPAT5)
4. Cytidine triphosphate + PA(i-13:0/i-24:0) => CDP-DG(i-13:0/i-24:0) + Pyrophosphate; catalyst: Phosphatidate cytidylyltransferase 2 (CDS2); EC 2.7.7.41
5. CDP-DG(i-13:0/i-24:0) + Glycerol 3-phosphate => Cytidine monophosphate + PGP(i-13:0/i-24:0); catalyst: CDP-diacylglycerol--glycerol-3-phosphate 3-phosphatidyltransferase, mitochondrial (PGS1); EC 2.7.8.5
6. Water + PGP(i-13:0/i-24:0) => PG(i-13:0/i-24:0) + Phosphate; catalyst: Phosphatidylglycerophosphatase and protein-tyrosine phosphatase 1 (PTPMT1)
7. PG(i-13:0/i-24:0) + CDP-DG(a-21:0/i-16:0) => Cytidine monophosphate + CL(i-13:0/i-24:0/a-21:0/i-16:0); catalyst: Cardiolipin synthase (CRLS1)

Linked pathways:
Glycolysis via Dihydroxyacetone phosphate

Proteins:
Phosphatidate cytidylyltransferase 2 (CDS2, O95674); Cardiolipin synthase (CRLS1, Q9UJA2); CDP-diacylglycerol--glycerol-3-phosphate 3-phosphatidyltransferase, mitochondrial (PGS1, Q32NB8); Glycerol-3-phosphate acyltransferase 1, mitochondrial (GPAM, Q9HCL2); Glycerol-3-phosphate dehydrogenase [NAD(+)], cytoplasmic (GPD1, P21695); Phosphatidylglycerophosphatase and protein-tyrosine phosphatase 1 (PTPMT1, Q8WUK0); 1-acyl-sn-glycerol-3-phosphate acyltransferase epsilon (AGPAT5, Q9NUQ2)

Metabolites:
CDP-DG(a-21:0/i-16:0); CDP-DG(i-13:0/i-24:0); CL(i-13:0/i-24:0/a-21:0/i-16:0); Coenzyme A; Cytidine monophosphate; Cytidine triphosphate; Dihydroxyacetone phosphate; Glycerol 3-phosphate; Hydrogen Ion; Isotetracosanoyl-CoA; Isotridecanoyl-CoA; LPA(i-13:0/0:0); NAD; NADH; PA(i-13:0/i-24:0); PG(i-13:0/i-24:0); PGP(i-13:0/i-24:0); Phosphate; Pyrophosphate; Water

References:
PMID 16678169, PMID 21173190, PMID 22409430, PMID 18238778, PMID 16460752, PMID 24549054, PMID 7772607, PMID 14702039, PMID 17974005